One subsystem of AGORA2 Sarcina nov ERR1203932, a genome-scale metabolic model of Sarcina nov ERR1203932, version 2.01: 13 reactions and 17 genes.

reaction | equation | compartment | EC | gene rule | PMID
N-Acetylneuraminate lyase | N-acetylneuraminate → N-acetyl-D-mannosamine + Pyruvate | cytosol | 4.1.3.3 | ERR1203932.contigs.RAST.CDS.328 | -
N-Acetyl-D-Mannosamine Kinase | N-acetyl-D-mannosamine + ATP → N-acetyl-D-mannosamine 6-phosphate(2-) + ADP + H+ | cytosol | 2.7.1.60 | ERR1203932.contigs.RAST.CDS.2444 or ERR1203932.contigs.RAST.CDS.325 | -
N-acetylmannosamine 6-phosphate epimerase | N-acetyl-D-mannosamine 6-phosphate(2-) ⇌ N-acetyl-D-glucosamine 6-phosphate(2-) | cytosol | 5.1.3.9 | ERR1203932.contigs.RAST.CDS.329 | -
N-Acetylglucosamine-6-Phosphate Deacetylase | N-acetyl-D-glucosamine 6-phosphate(2-) + H2O → Acetate + D-Glucosamine 6-phosphate | cytosol | 3.5.1.25 | ERR1203932.contigs.RAST.CDS.2346 | -
Glucosamine-6-Phosphate Deaminase | D-Glucosamine 6-phosphate + H2O → D-Fructose 6-phosphate + Ammonium | cytosol | 3.5.99.6 | ERR1203932.contigs.RAST.CDS.105 | -
Glutamine-Fructose-6-Phosphate Transaminase | D-Fructose 6-phosphate + L-glutamine → D-Glucosamine 6-phosphate + L-glutamate | cytosol | 2.6.1.16 | ERR1203932.contigs.RAST.CDS.1068 | -
UDP-N-acetyl-D-glucosamine 2-epimerase (Hydrolysis) | H2O + UDP-N-acetyl-alpha-D-glucosamine(2-) ⇌ N-acetyl-D-mannosamine + H+ + UDP | cytosol | 3.2.1.183, 5.1.3.14, 5.1.3.7 | ERR1203932.contigs.RAST.CDS.295 | -
Hexosaminidase | N,N-diacetylchitobiose + H2O ⇌ 2 N-acetyl-D-glucosamine | cytosol | 3.2.1.52 | ERR1203932.contigs.RAST.CDS.444 | -
UDP-N-Acetylglucosamine Diphosphorylase | N-Acetyl-D-glucosamine 1-phosphate + H+ + UTP → Diphosphate + UDP-N-acetyl-alpha-D-glucosamine(2-) | cytosol | 2.7.7.23 | ERR1203932.contigs.RAST.CDS.949 and ERR1203932.contigs.RAST.CDS.949 | -
UDP-N-acetylglucosamine 2-epimerase | UDP-N-acetyl-alpha-D-glucosamine(2-) ⇌ UDP-N-acetyl-D-mannosamine | cytosol | 5.1.3.14 | ERR1203932.contigs.RAST.CDS.295 | -
beta-1,4-N-acetylmannosaminyltransferase | UDP-N-acetyl-D-mannosamine + Undecaprenyl diphospho N-acetyl-glucosamine ⇌ N-Acetyl-beta-D-mannosaminyl-1,4-N-acetyl-D- glucosaminyldiphosphoundecaprenol + H+ + UDP | cytosol | 2.4.1.187 | ERR1203932.contigs.RAST.CDS.2650 | -
UDP-N-Acetylglucosamine 4-Epimerase | UDP-N-acetyl-alpha-D-glucosamine(2-) ⇌ UDP-N-acetyl-D-galactosamine(2-) | cytosol | 5.1.3.7 | ERR1203932.contigs.RAST.CDS.624 or ERR1203932.contigs.RAST.CDS.2261 or ERR1203932.contigs.RAST.CDS.618 or ERR1203932.contigs.RAST.CDS.727 | -
UDP-N-acetylglucosamine 1-carboxyvinyltransferase (EC 2.5.1.7) | Phosphoenolpyruvate + UDP-N-acetyl-alpha-D-glucosamine(2-) ⇌ phosphate + UDP-N-acetyl-3-O-(1-carboxyvinyl)-D-glucosamine | cytosol | 2.5.1.7 | ERR1203932.contigs.RAST.CDS.57 or ERR1203932.contigs.RAST.CDS.307 | -

Subsystem: Aminosugar metabolism